Fatty acid biosynthesis in an organism or community that the file does not name
Subsystem of ModelinRefCondition_gam6p_c (bgoli/cbmpy-dev), a genome-scale metabolic model of an organism or community that the file does not name. It holds 30 reactions.
The model file names no subsystems; reactions are grouped by the subsystem or pathway that their identifiers have in BiGG, VMH, KEGG or MetaCyc, so a group may be only a fragment of its pathway.

1. stearoyl-CoA desaturase (delta-9 desaturase) (DES_9)
   2 H+ + O2 + Octadecanoyl-ACP (n-C18_0ACP) + 2 Reduced ferredoxin => 2 H2O + cis-octadec-9-enoyl-[acyl-carrier protein] (n-C18_1) + 2 Oxidized ferredoxin  (cytosol)

2. glycerol-3-phosphate acyltransferase (C18_1) (G3PAT181_9)
   cis-octadec-9-enoyl-[acyl-carrier protein] (n-C18_1) + Glycerol 3-phosphate => acyl carrier protein + 1-octadec-9-enoyl-sn-glycerol 3-phosphate  (cytosol)

3. 1-octadec-enoyl-sn-glycerol 3-phosphate O-acyltransferase (n-C18_1) (AGPAT181_9)
   1-octadec-9-enoyl-sn-glycerol 3-phosphate + cis-octadec-9-enoyl-[acyl-carrier protein] (n-C18_1) => acyl carrier protein + 1,2-dioctadec-9-enoyl-sn-glycerol 3-phosphate  (cytosol)

4. CDP-diacylglycerol synthetase (n-C18_1) (DASYN181_9)
   H+ + 1,2-dioctadec-9-enoyl-sn-glycerol 3-phosphate + CTP => Diphosphate + CDP-1,2-dioctadec-9-enoylglycerol  (cytosol)

5. Phosphatidylglycerol synthase (n-C18_1) (PGSA181_9)
   CDP-1,2-dioctadec-9-enoylglycerol + Glycerol 3-phosphate => H+ + CMP + Phosphatidylglycerophosphate (dioctadec-9-enoyl, n-C18_1)  (cytosol)

6. phosphatidylglycerol phosphate phosphatase (n-C18_1) (PGPP181_9)
   H2O + Phosphatidylglycerophosphate (dioctadec-9-enoyl, n-C18_1) => Phosphate + Phosphatidylglycerol (dioctadec-9-enoyl, n-C18_1)  (cytosol)

7. stearoyl-CoA desaturase (delta-12 desaturase) (DES_12)
   2 H+ + O2 + cis-octadec-9-enoyl-[acyl-carrier protein] (n-C18_1) + 2 Reduced ferredoxin => 2 H2O + linoleoyl-ACP (n-C18_2ACP) + 2 Oxidized ferredoxin  (cytosol)

8. stearoyl-CoA desaturase (delta-6 desaturase) (DES_6B)
   2 H+ + O2 + linoleoyl-ACP (n-C18_2ACP) + 2 Reduced ferredoxin => 2 H2O + G-linolenoilACP + 2 Oxidized ferredoxin  (cytosol)

9. 1-octadec-enoyl-sn-glycerol 3-phosphate O-acyltransferase (n-C18_3) (AGPAT183_6_9_12)
   1-octadec-6-9-12trienoyl-sn-glycerol 3-phosphate + G-linolenoilACP => acyl carrier protein + 1,2-dioctadec-6-9-12-trienoyl-sn-glycerol 3-phosphate  (cytosol)

10. CDP-diacylglycerol synthetase (n-C18_3) (DASYN183_6_9_12)
   H+ + 1,2-dioctadec-6-9-12-trienoyl-sn-glycerol 3-phosphate + CTP => Diphosphate + CDP-1,2-dioctadec-6-9-12-trienoylglycerol  (cytosol)

11. Phosphatidylglycerol synthase (n-C18_3) (PGSA183_6_9_12)
   CDP-1,2-dioctadec-6-9-12-trienoylglycerol + Glycerol 3-phosphate => H+ + CMP + Phosphatidylglycerophosphate (dioctadec-6-9-12-trienoyl, n-C18_3)  (cytosol)

12. phosphatidylglycerol phosphate phosphatase (n-C18_3) (PGPP183_6_9_12)
   H2O + Phosphatidylglycerophosphate (dioctadec-6-9-12-trienoyl, n-C18_3) => Phosphate + Phosphatidylglycerol (dioctadec-6-9-12-trienoyl, n-C18_3)  (cytosol)

13. glycerol-3-phosphate acyltransferase (C18_4) (G3PAT184_6_9_12_15)
   G-linolenoilACP + Glycerol 3-phosphate => acyl carrier protein + 1-octadec-6-9-12trienoyl-sn-glycerol 3-phosphate  (cytosol)

14. 1-octadec-enoyl-sn-glycerol 3-phosphate O-acyltransferase (n-C18_2) (AGPAT182_9_12)
   1-octadec-9-12-dienoyl-sn-glycerol 3-phosphate + linoleoyl-ACP (n-C18_2ACP) => acyl carrier protein + 1,2-dioctadec-9-12-dienoyl-sn-glycerol 3-phosphate  (cytosol)

15. CDP-diacylglycerol synthetase (n-C18_2) (DASYN182_9_12)
   H+ + 1,2-dioctadec-9-12-dienoyl-sn-glycerol 3-phosphate + CTP => Diphosphate + CDP-1,2-dioctadec-9-12-dienoylglycerol  (cytosol)

16. Phosphatidylglycerol synthase (n-C18_2) (PGSA182_9_12)
   CDP-1,2-dioctadec-9-12-dienoylglycerol + Glycerol 3-phosphate => H+ + CMP + Phosphatidylglycerophosphate (dioctadec-9-12-dienoyl, n-C18_2)  (cytosol)

17. phosphatidylglycerol phosphate phosphatase (n-C18_2) (PGPP182_9_12)
   H2O + Phosphatidylglycerophosphate (dioctadec-9-12-dienoyl, n-C18_2) => Phosphate + Phosphatidylglycerol (dioctadec-9-12-dienoyl, n-C18_2)  (cytosol)

18. stearoyl-CoA desaturase (delta-15 desaturase) (DES_15)
   2 H+ + O2 + linoleoyl-ACP (n-C18_2ACP) + 2 Reduced ferredoxin => 2 H2O + 2 Oxidized ferredoxin + A-lineloyl-ACP (n-C18_3ACP)  (cytosol)

19. glycerol-3-phosphate acyltransferase (C18_3) (G3PAT183_9_12_15)
   A-lineloyl-ACP (n-C18_3ACP) + Glycerol 3-phosphate => acyl carrier protein + 1-octadec-9-12-15-trienoyl-sn-glycerol 3-phosphate  (cytosol)

20. 1-octadec-enoyl-sn-glycerol 3-phosphate O-acyltransferase (n-C18_3) (AGPAT183_9_12_15)
   A-lineloyl-ACP (n-C18_3ACP) + 1-octadec-9-12-15-trienoyl-sn-glycerol 3-phosphate => acyl carrier protein + 1,2-dioctadec-9-12-15-trienoyl-sn-glycerol 3-phosphate  (cytosol)

21. CDP-diacylglycerol synthetase (n-C18_3) (DASYN183_9_12_15)
   H+ + 1,2-dioctadec-9-12-15-trienoyl-sn-glycerol 3-phosphate + CTP => Diphosphate + CDP-1,2-dioctadec-9-12-15-trienoylglycerol  (cytosol)

22. Phosphatidylglycerol synthase (n-C18_3) (PGSA183_9_12_15)
   CDP-1,2-dioctadec-9-12-15-trienoylglycerol + Glycerol 3-phosphate => H+ + CMP + Phosphatidylglycerophosphate (dioctadec-9-12-15-trienoyl, n-C18_3)  (cytosol)

23. phosphatidylglycerol phosphate phosphatase (n-C18_3) (PGPP183_9_12_15)
   H2O + Phosphatidylglycerophosphate (dioctadec-9-12-15-trienoyl, n-C18_3) => Phosphate + Phosphatidylglycerol (dioctadec-9-12-15-trienoyl, n-C18_3)  (cytosol)

24. stearoyl-CoA desaturase (delta-6 desaturase) (DES_6)
   2 H+ + O2 + 2 Reduced ferredoxin + A-lineloyl-ACP (n-C18_3ACP) => 2 H2O + OctadecatetraenoilACP + 2 Oxidized ferredoxin  (cytosol)

25. glycerol-3-phosphate acyltransferase (C18_3) (G3PAT183_6_9_12)
   OctadecatetraenoilACP + Glycerol 3-phosphate => acyl carrier protein + 1-octadec-6-9-12-15-tetraenoyl-sn-glycerol 3-phosphate  (cytosol)

26. 1-octadec-enoyl-sn-glycerol 3-phosphate O-acyltransferase (n-C18_4) (AGPAT184_6_9_12_15)
   1-octadec-6-9-12-15-tetraenoyl-sn-glycerol 3-phosphate + OctadecatetraenoilACP => acyl carrier protein + 1,2-dioctadec-6-9-12-15-tetraenoyl-sn-glycerol 3-phosphate  (cytosol)

27. CDP-diacylglycerol synthetase (n-C18_4) (DASYN184_6_9_12_15)
   H+ + 1,2-dioctadec-6-9-12-15-tetraenoyl-sn-glycerol 3-phosphate + CTP => Diphosphate + CDP-1,2-dioctadec-6-9-12-15-tetraenoylglycerol  (cytosol)

28. Phosphatidylglycerol synthase (n-C18_4) (PGSA184_6_9_12_15)
   CDP-1,2-dioctadec-6-9-12-15-tetraenoylglycerol + Glycerol 3-phosphate => H+ + CMP + Phosphatidylglycerophosphate (dioctadec-6-9-12-15-tetraenoyl, n-C18_4)  (cytosol)

29. phosphatidylglycerol phosphate phosphatase (n-C18_4) (PGPP184_6_9_12_15)
   H2O + Phosphatidylglycerophosphate (dioctadec-6-9-12-15-tetraenoyl, n-C18_4) => Phosphate + Phosphatidylglycerol (dioctadec-6-9-12-15-tetraenoyl, n-C18_4)  (cytosol)

30. glycerol-3-phosphate acyltransferase (C18_2) (G3PAT182_9_12)
   linoleoyl-ACP (n-C18_2ACP) + Glycerol 3-phosphate => acyl carrier protein + 1-octadec-9-12-dienoyl-sn-glycerol 3-phosphate  (cytosol)